Biotin metabolism in Synechocystis sp. PCC 6803
Subsystem of Synechocystis_6803 (krotlkpt/syn-growth-fit), a genome-scale metabolic model of Synechocystis sp. PCC 6803. It holds 5 reactions and 7 genes.
The model file names no subsystems; reactions are grouped by the subsystem or pathway that their identifiers have in BiGG, VMH, KEGG or MetaCyc, so a group may be only a fragment of its pathway.

- 3-Ketoglutaryl-[acp] methyl ester + NADPH + H+ <-> 3-Hydroxyglutaryl-[acp] methyl ester + NADP+ in the cytosol. BT0003 (EC 1.1.1.100), encoded by sll5079 or slr0886 or slr1994.
- Glutaryl-[acp] methyl ester + Malonyl-[acyl-carrier protein] + H+ -> 3-Ketopimeloyl-[acp] methyl ester + CO2 + Acyl-carrier protein in the cytosol. BT0006 (EC 2.3.1.179), encoded by sll1069 or slr1332.
- 3-Ketopimeloyl-[acp] methyl ester + NADPH + H+ <-> 3-Hydroxypimeloyl-[acp] methyl ester + NADP+ in the cytosol. BT0007 (EC 1.1.1.100), encoded by sll5079 or slr0886 or slr1994.
- Dethiobiotin + Hydrogen sulfide + 2 S-Adenosyl-L-methionine -> Biotin + 2 L-Methionine + 2 5'-Deoxyadenosine + H+ in the cytosol. BT0014 (EC 2.8.1.6), encoded by slr1364.
- ATP + Biotin + H+ -> Diphosphate + Biotinyl-5'-AMP in the cytosol. Biotin acetyl CoA carboxylase ligase (EC 6.3.4.15), encoded by sll1655.

Genes: sll5079, slr0886, slr1994, sll1069, slr1332, slr1364, sll1655